Azotobacter vinelandii DJ (jmcamza/biotech-strains-gems): Transport
Organism: Azotobacter vinelandii DJ
62 reactions and 64 genes.
The model file names no subsystems; reactions are grouped by the subsystem or pathway that their identifiers have in BiGG, VMH, KEGG or MetaCyc, so a group may be only a fragment of its pathway.

1. 2 Phosphoglycolate transport inout via proton symport
   H+ [extracellular space] + 2-Phosphoglycolate [extracellular space] ⇌ 2-Phosphoglycolate [cytosol] + H+ [cytosol]

2. L arabinitol transport via passive diffusion
   L Arabinitol [extracellular space] ⇌ L Arabinitol [cytosol]

3. Adenosine transport in via proton symport
   Adenosine [extracellular space] + H+ [extracellular space] → Adenosine [cytosol] + H+ [cytosol]
   Genes: ACZ5DL_RS15455 [WP_012700367_1]

4. Agmatine/putrescine antiporter (periplasm)
   Putrescine [cytosol] + Agmatine [periplasm] ⇌ Agmatine [cytosol] + Putrescine [periplasm]
   Genes: WP_012703437.1

5. Butanesulfonate transport via ABC system
   ATP [cytosol] + H2O [cytosol] + Butanesulfonate [extracellular space] → ADP [cytosol] + H+ [cytosol] + Phosphate [cytosol] + Butanesulfonate [cytosol]

6. Cadminum transport out via antiport
   Cadmium [cytosol] + H+ [extracellular space] + Potassium [extracellular space] → H+ [cytosol] + Potassium [cytosol] + Cadmium [extracellular space]
   Genes: ACZ5DL_RS18415 [WP_012699774_1]

7. Citrate transport in via Ni complex
   Citrate [extracellular space] + H+ [extracellular space] + Nickel [extracellular space] → Citrate [cytosol] + H+ [cytosol] + Nickel [cytosol]

8. Copper export via ATPase, EC 3.6.3.4
   ATP [cytosol] + Cu2+ [cytosol] + H2O [cytosol] → ADP [cytosol] + H+ [cytosol] + Phosphate [cytosol] + Cu2+ [extracellular space]
   Genes: ACZ5DL_RS13770 [WP_012700706_1]

9. Cytidine transport in via proton symport
   Cytidine [extracellular space] + H+ [extracellular space] → Cytidine [cytosol] + H+ [cytosol]
   Genes: ACZ5DL_RS15455 [WP_012700367_1]

10. D-alanine transport via proton symport
   D-Alanine [extracellular space] + H+ [extracellular space] ⇌ D-Alanine [cytosol] + H+ [cytosol]
   Genes: ACZ5DL_RS10165 [WP_012701442_1]

11. Dextrin transport in via proton symport
   H+ [extracellular space] + Dextrin [extracellular space] → H+ [cytosol] + Dextrin [cytosol]

12. D-serine transport via proton symport
   H+ [extracellular space] + D-Serine [extracellular space] ⇌ H+ [cytosol] + D-Serine [cytosol]
   Genes: ACZ5DL_RS10165 [WP_012701442_1]

13. Ethanesulfonate transport via ABC system
   ATP [cytosol] + H2O [cytosol] + Ethanesulfonate [extracellular space] → ADP [cytosol] + H+ [cytosol] + Phosphate [cytosol] + Ethanesulfonate [cytosol]

14. Iron (II) transport via ABC system
   ATP [cytosol] + H2O [cytosol] + Fe2+ [extracellular space] → ADP [cytosol] + Fe2+ [cytosol] + H+ [cytosol] + Phosphate [cytosol]
   Genes: feoB [WP_012700862_1] or feoB [WP_012703216_1] or (ACZ5DL_RS16060 [WP_012700254_1] and WP_012702911.1) or (ACZ5DL_RS17135 [WP_012700038_1] and ACZ5DL_RS13635 [WP_012700735_1] and ACZ5DL_RS13615 [WP_012700739_1])

15. Iron (III) transport via ABC system, EC 3.6.3.30
   ATP [cytosol] + H2O [cytosol] + Fe3+ [extracellular space] → ADP [cytosol] + Fe3+ [cytosol] + H+ [cytosol] + Phosphate [cytosol]
   Genes: (ACZ5DL_RS16060 [WP_012700254_1] and WP_012702911.1) or (ACZ5DL_RS22415 [WP_012698930_1] and ACZ5DL_RS04890 [WP_012702502_1] and ACZ5DL_RS01420 [WP_012703182_1]) or (ACZ5DL_RS11300 [WP_012701212_1] and ACZ5DL_RS04890 [WP_012702502_1] and ACZ5DL_RS01420 [WP_012703182_1]) or (ACZ5DL_RS04890 [WP_012702502_1] and ACZ5DL_RS03610 [WP_012702750_1] and ACZ5DL_RS01420 [WP_012703182_1])

16. Iron  III  dicitrate transport via ABC system
   ATP [cytosol] + H2O [cytosol] + 2 Citrate [extracellular space] + Fe3+ [extracellular space] → ADP [cytosol] + 2 Citrate [cytosol] + Fe3+ [cytosol] + H+ [cytosol] + Phosphate [cytosol]
   Genes: ACZ5DL_RS19265 [WP_012699599_1]

17. D-fructose transport via PEP:Pyr PTS
   Phosphoenolpyruvate [cytosol] + D-Fructose [extracellular space] → D-Fructose 1-phosphate [cytosol] + Pyruvate [cytosol]
   Genes: ptsP [WP_012699866_1] and ACZ5DL_RS17970 [WP_072432687_1]

18. Fumarate reversible transport via symport
   Fumarate [extracellular space] + H+ [extracellular space] ⇌ Fumarate [cytosol] + H+ [cytosol]
   Genes: ACZ5DL_RS19225 [WP_012699608_1]

19. D-galactonate transport via proton symport, reversible
   D-Galactonate [extracellular space] + H+ [extracellular space] ⇌ D-Galactonate [cytosol] + H+ [cytosol]
   Genes: ACZ5DL_RS24150 [WP_012703563_1]

20. Galactarate transport in via proton symport
   H+ [extracellular space] + D Galactarate [extracellular space] → H+ [cytosol] + D Galactarate [cytosol]
   Genes: ACZ5DL_RS21145 [WP_012699205_1]

21. D galactose transport in via proton symport
   D-Galactose [extracellular space] + H+ [extracellular space] → D-Galactose [cytosol] + H+ [cytosol]
   Genes: ACZ5DL_RS21630 [WP_012699101_1]

22. D-galacturonate transport via proton symport, reversible
   D-Galacturonate [extracellular space] + H+ [extracellular space] ⇌ D-Galacturonate [cytosol] + H+ [cytosol]
   Genes: ACZ5DL_RS08490 [WP_012701768_1] or ACZ5DL_RS24210 [WP_012703551_1]

23. D-glucuronate transport via proton symport, reversible
   D-Glucuronate [extracellular space] + H+ [extracellular space] ⇌ D-Glucuronate [cytosol] + H+ [cytosol]
   Genes: ACZ5DL_RS08490 [WP_012701768_1] or ACZ5DL_RS24210 [WP_012703551_1]

24. L-glutamate transport via ABC system, EC 3.6.3.21
   ATP [cytosol] + H2O [cytosol] + L-Glutamate [extracellular space] → ADP [cytosol] + L-Glutamate [cytosol] + H+ [cytosol] + Phosphate [cytosol]
   Genes: ACZ5DL_RS13570 [WP_012700746_1] and ACZ5DL_RS13565 [WP_012700747_1]

25. Glycine betaine transport via proton symport, reversible
   Glycine betaine [extracellular space] + H+ [extracellular space] ⇌ Glycine betaine [cytosol] + H+ [cytosol]

26. Glycogen transport in
   Glycogen [extracellular space] → Glycogen [cytosol]

27. Hexadecanoate transport via proton symport
   H+ [extracellular space] + Hexadecanoate (n-C16:0) [extracellular space] → H+ [cytosol] + Hexadecanoate (n-C16:0) [cytosol]
   Genes: ACZ5DL_RS07300 [WP_012702019_1]

28. Hexadecanoate transport via proton symport
   H+ [periplasm] + Hexadecanoate (n-C16:0) [periplasm] → H+ [cytosol] + Hexadecanoate (n-C16:0) [cytosol]
   Genes: ACZ5DL_RS09670 [WP_012701542_1] or ACZ5DL_RS07300 [WP_012702019_1]

29. Ydroxyphenylacetate transport in via proton symporter
   H+ [extracellular space] + 4-Hydroxyphenylacetate [extracellular space] ⇌ H+ [cytosol] + 4-Hydroxyphenylacetate [cytosol]
   Genes: ACZ5DL_RS00415 [WP_012703385_1]

30. Inositol transport in via proton symport
   H+ [extracellular space] + Myo-Inositol [extracellular space] ⇌ H+ [cytosol] + Myo-Inositol [cytosol]
   Genes: ACZ5DL_RS03945 [WP_004543207_1]

31. Isethionate transport via ABC system
   ATP [cytosol] + H2O [cytosol] + Isethionate [extracellular space] → ADP [cytosol] + H+ [cytosol] + Phosphate [cytosol] + Isethionate [cytosol]

32. L LACt3
   L-Lactate [cytosol] + H+ [extracellular space] → H+ [cytosol] + L-Lactate [extracellular space]
   Genes: ACZ5DL_RS15325 [WP_012700397_1]

33. L malate reversible transport via proton symport
   H+ [extracellular space] + L-Malate [extracellular space] ⇌ H+ [cytosol] + L-Malate [cytosol]
   Genes: ACZ5DL_RS19225 [WP_012699608_1]

34. L-methionine transport via ABC system
   ATP [cytosol] + H2O [cytosol] + L-Methionine [extracellular space] → ADP [cytosol] + H+ [cytosol] + L-Methionine [cytosol] + Phosphate [cytosol]
   Genes: ACZ5DL_RS08885 [WP_012701699_1] and ACZ5DL_RS08880 [WP_012701700_1] and ACZ5DL_RS08875 [WP_012701701_1]

35. Magnesium transport via ABC system, EC 3.6.3.2
   ATP [cytosol] + H2O [cytosol] + Magnesium [extracellular space] → ADP [cytosol] + H+ [cytosol] + Magnesium [cytosol] + Phosphate [cytosol]
   Genes: mgtA [WP_012698937_1]

36. Magnesium transport in/out via permease (no H+)
   Magnesium [extracellular space] → Magnesium [cytosol]
   Genes: mgtE [WP_012701971_1]

37. Molybdate transport via ABC system, EC 3.6.3.29
   ATP [cytosol] + H2O [cytosol] + Molybdate [extracellular space] → ADP [cytosol] + H+ [cytosol] + Molybdate [cytosol] + Phosphate [cytosol]
   Genes: WP_012698847.1 or (ACZ5DL_RS24430 [WP_012703510_1] and ACZ5DL_RS24425 [WP_012703511_1] and ACZ5DL_RS24415 [WP_012703513_1] and modA [WP_012703514_1])

38. NADH: quinone oxidoreductas, NQR-type
   4 H+ [cytosol] + Sodium [cytosol] + NADH [cytosol] + Ubiquinone-8 [cytosol] → NAD+ [cytosol] + Ubiquinol-8 [cytosol] + 3 H+ [periplasm] + Sodium [periplasm]
   Genes: ACZ5DL_RS16845 [WP_012700094_1] and ACZ5DL_RS16840 [WP_012700095_1] and ACZ5DL_RS16835 [WP_012700096_1] and WP_012700097.1 and nqrE [WP_012700098_1] and nqrF [WP_012700099_1]

39. Sodium proton antiporter (H:NA is 2)
   Sodium [cytosol] + 2 H+ [extracellular space] → 2 H+ [cytosol] + Sodium [extracellular space]
   Genes: WP_012699698.1

40. Nitrate transport in via proton symport
   H+ [extracellular space] + Nitrate [extracellular space] → H+ [cytosol] + Nitrate [cytosol]
   Genes: ACZ5DL_RS12720 [WP_012700925_1]

41. O-antigen unit (O5) translocase
   H+ [periplasm] + Undecaprenyl diphosphate galactose-rhamnose-mannose-abequose-acetyl [cytosol] → H+ [cytosol] + Undecaprenyl diphosphate galactose-rhamnose-mannose-abequose-acetyl [periplasm]

42. O-antigen unit (O5) translocase
   Undecaprenyl diphosphate galactose-rhamnose-mannose-abequose-acetyl [periplasm] → Undecaprenyl diphosphate galactose-rhamnose-mannose-abequose-acetyl [extracellular space]

43. Octadecanoate transport via proton symport
   H+ [extracellular space] + Octadecanoate (n-C18:0) [extracellular space] → H+ [cytosol] + Octadecanoate (n-C18:0) [cytosol]
   Genes: ACZ5DL_RS07300 [WP_012702019_1]

44. Octadecanoate transport via proton symport
   H+ [periplasm] + Octadecanoate (n-C18:0) [periplasm] → H+ [cytosol] + Octadecanoate (n-C18:0) [cytosol]
   Genes: ACZ5DL_RS08310 [WP_012701814_1]

45. Octadecenoate transport via proton symport
   H+ [periplasm] + Octadecenoate (n-C18:1) [periplasm] → H+ [cytosol] + Octadecenoate (n-C18:1) [cytosol]
   Genes: ACZ5DL_RS08310 [WP_012701814_1]

46. Phosphate transport in/out via three Na+ symporter
   3 Sodium [extracellular space] + Phosphate [extracellular space] → 3 Sodium [cytosol] + Phosphate [cytosol]
   Genes: ACZ5DL_RS22745 [WP_012698868_1]

47. Ferredoxin:NAD oxidoreductase ( 2 protons traslocation)
   3 H+ [cytosol] + NAD+ [cytosol] + Ferredoxin (reduced form 4:2) [cytosol] → NADH [cytosol] + 2 H+ [extracellular space] + Ferredoxin (oxidized form 4:2) [cytosol]
   Genes: rsxC [WP_012700545_1] and rsxB [WP_012700546_1] and rsxA [WP_012700547_1] and ACZ5DL_RS24310 [WP_012703533_1] and rsxG [WP_012703534_1] and ACZ5DL_RS24300 [WP_012703535_1]

48. Sulfate transport in via proton symport
   H+ [extracellular space] + Sulfate [extracellular space] → H+ [cytosol] + Sulfate [cytosol]
   Genes: WP_012701074.1 or ACZ5DL_RS03925 [WP_012702691_1] or ACZ5DL_RS01535 [WP_012703160_1]

49. Spermidine transport in via proton symport
   H+ [periplasm] + Spermidine [periplasm] → H+ [cytosol] + Spermidine [cytosol]

50. Sulfur diffusion
   Sulfur [extracellular space] ⇌ Sulfur [cytosol]
   Genes: none (spontaneous)

51. Sucrose transport via PEP:Pyr PTS
   Phosphoenolpyruvate [cytosol] + Sucrose [extracellular space] → Pyruvate [cytosol] + Sucrose 6-phosphate [cytosol]

52. Sulfoacetate transport via ABC system
   ATP [cytosol] + H2O [cytosol] + Sulfoacetate [extracellular space] → ADP [cytosol] + H+ [cytosol] + Phosphate [cytosol] + Sulfoacetate [cytosol]

53. Sulfate transport via ABC system, EC 3.6.3.25
   ATP [cytosol] + H2O [cytosol] + Sulfate [extracellular space] → ADP [cytosol] + H+ [cytosol] + Phosphate [cytosol] + Sulfate [cytosol]
   Genes: ACZ5DL_RS01535 [WP_012703160_1] or (ACZ5DL_RS24430 [WP_012703510_1] and ACZ5DL_RS24425 [WP_012703511_1] and ACZ5DL_RS24415 [WP_012703513_1] and modA [WP_012703514_1])

54. Tartrate/succinate antiporter
   Succinate [cytosol] + L-tartrate [extracellular space] ⇌ L-tartrate [cytosol] + Succinate [extracellular space]
   Genes: ACZ5DL_RS24155 [WP_012703562_1]

55. Thymidine transport in via proton symport
   H+ [extracellular space] + Thymidine [extracellular space] → H+ [cytosol] + Thymidine [cytosol]
   Genes: ACZ5DL_RS15455 [WP_012700367_1]

56. Trehalose transport via PEP:Pyr PTS, EC 2.7.1.69
   Phosphoenolpyruvate [cytosol] + Trehalose [extracellular space] → Pyruvate [cytosol] + Alpha,alpha'-Trehalose 6-phosphate [cytosol]

57. Thiosulfate transport via ABC system, EC 3.6.3.25
   ATP [cytosol] + H2O [cytosol] + Thiosulfate [extracellular space] → ADP [cytosol] + H+ [cytosol] + Phosphate [cytosol] + Thiosulfate [cytosol]
   Genes: ACZ5DL_RS01535 [WP_012703160_1] or (ACZ5DL_RS24430 [WP_012703510_1] and ACZ5DL_RS24425 [WP_012703511_1] and ACZ5DL_RS24415 [WP_012703513_1] and modA [WP_012703514_1])

58. Tetradecanoate transport via proton symport
   H+ [extracellular space] + Tetradecanoate (n-C14:0) [extracellular space] → H+ [cytosol] + Tetradecanoate (n-C14:0) [cytosol]
   Genes: ACZ5DL_RS07300 [WP_012702019_1]

59. D-xylose transport in via proton symport
   H+ [extracellular space] + D-Xylose [extracellular space] → H+ [cytosol] + D-Xylose [cytosol]
   Genes: ACZ5DL_RS03945 [WP_004543207_1] or ACZ5DL_RS00055 [WP_012703450_1]

60. Zinc transport out via antiport
   Zinc [cytosol] + H+ [extracellular space] + Potassium [extracellular space] → H+ [cytosol] + Potassium [cytosol] + Zinc [extracellular space]
   Genes: ACZ5DL_RS18415 [WP_012699774_1]

61. Formate transport in via proton symport
   Formate [extracellular space] + H+ [extracellular space] → Formate [cytosol] + H+ [cytosol]
   Genes: ACZ5DL_RS24215 [WP_012703550_1]

62. Formate transport via diffusion
   Formate [cytosol] → Formate [extracellular space]
   Genes: ACZ5DL_RS24215 [WP_012703550_1]